One subsystem of PS_utrecht_gapfilled_RCH2-itaconate (NJPBioInfoProjects/bf768_final_project_psimiae_database), a genome-scale metabolic model of an organism or community that the file does not name: 5 reactions.
The model file names no subsystems; reactions are grouped by the subsystem or pathway that their identifiers have in BiGG, VMH, KEGG or MetaCyc, so a group may be only a fragment of its pathway.

- Formate + L-Glutamate => H2O + N-Formyl-L-glutamate in the cytosol. N-Formyl-L-glutamate amidohydrolase (EC 3.5.1.68), no gene assigned.
- NH3 + N-Formyl-L-glutamate => N-Formimino-L-glutamate + H2O in the cytosol. N-Formimino-L-glutamate iminohydrolase (EC 3.5.3.13), no gene assigned.
- N-Formimino-L-glutamate => H+ + 4-Imidazolone-5-propanoate + H2O in the cytosol. 4-imidazolone-5-propanoate amidohydrolase (EC 3.5.2.7), no gene assigned.
- H+ + 4-Imidazolone-5-propanoate => H2O + Urocanate in the cytosol. 4,5-Dihydro-4-oxo-5-imidazolepropanoate hydro-lyase (EC 4.2.1.49), no gene assigned.
- NH3 + Urocanate => L-Histidine in the cytosol. L-histidine ammonia-lyase (urocanate-forming) (EC 4.3.1.3), no gene assigned.

Subsystem: Histidine metabolism